Methionine and cysteine metabolism in Escherichia coli PA48
Subsystem of AGORA2 Escherichia coli PA48, a genome-scale metabolic model of Escherichia coli PA48, version 2.01. It holds 20 reactions and 23 genes.

reaction | equation | compartment | EC | gene rule | PMID
5MTHCYST: Methyltransferase | 5 Methyltetrahydropteroyltri L glutamate + S-Adenosyl-L-homocysteine + proton <=> S-Adenosyl-L-methionine + Tetrahydropteroyltri L glutamate | cytosol | 2.1.1.- | BC52_RS04280 | -
AHCYSNS_r: S-adenosylhomocysteine nucleosidase reversible | S-Adenosyl-L-homocysteine + Water <=> Adenine + S-Ribosyl-L-homocysteine | cytosol | 3.2.2.9 | BC52_RS23225 and BC52_RS23225 | -
RHCCE: S-ribosylhomocysteine cleavage enzyme | S-Ribosyl-L-homocysteine => 4,5-dihydroxy-2,3-pentanedione + L-homocysteine | cytosol | 4.4.1.21 | BC52_RS09580 | -
CYSTS: Cystathionine Beta-Synthase | L-homocysteine + L-serine => L-cystathionine + Water | cytosol | 4.2.1.22 | 1005513.3.2854_5.peg or 1005513.3.2861_7.peg | -
CYSTL: cystathionine b-lyase | L-cystathionine + Water => L-homocysteine + Ammonium + Pyruvate | cytosol | 4.4.1.8 | 1005513.3.3491_18.peg | -
METS: Methionine Synthase | 5-Methyltetrahydrofolate + L-homocysteine => proton + L-methionine + 5,6,7,8-Tetrahydrofolate | cytosol | 2.1.1.13 | 1005513.3.4475.peg | -
METAT: Methionine Adenosyltransferase | ATP + Water + L-methionine => S-Adenosyl-L-methionine + hydrogenphosphate + Diphosphate | cytosol | 2.5.1.6 | BC52_RS08255 | -
METSOXR1r: L-methionine-S-oxide reductase, reversible | L-Methionine Sulfoxide + Reduced thioredoxin <=> Water + L-methionine + Oxidized thioredoxin | cytosol | 1.8.4.13, 1.8.4.14 | BC52_RS02195 | -
CYSS3r: cysteine synthase (Thiosulfate) | O-Acetyl-L-serine + Reduced thioredoxin + thiosulfate(2-) <=> Acetate + L-cysteine + proton + Sulfite + Oxidized thioredoxin | cytosol | 2.5.1.47 | BC52_RS10830 | -
CYSDS: Cysteine Desulfhydrase | L-cysteine + Water => Hydrogen sulfide + Ammonium + Pyruvate | cytosol | 4.4.1.1 | BC52_RS07960 | -
CYSS: cysteine synthase | O-Acetyl-L-serine + Hydrogen sulfide => Acetate + L-cysteine + proton | cytosol | 2.5.1.47 | 1005513.3.2854_5.peg or 1005513.3.2861_7.peg | -
METB1: O-Acetyl-L-homoserine succinate-lyase (adding cysteine) | O-Acetyl-L-homoserine + L-cysteine => Acetate + L-cystathionine + proton | cytosol | 2.5.1.48 | 1005513.3.5183.peg | -
SHSL1r: O-succinylhomoserine lyase reversible | L-cysteine + O-Succinyl-L-homoserine <=> L-cystathionine + proton + Succinate | cytosol | 4.2.99.9 | BC52_RS00155 | -
SHSL4r: O-succinylhomoserine lyase (elimination), reversible | Water + O-Succinyl-L-homoserine <=> 2-Oxobutanoate + proton + Ammonium + Succinate | cytosol | 4.2.99.9 | BC52_RS00155 | -
MTHPTGHM: 5 methyltetrahydropteroyltriglutamate homocysteine S methyltransferase | 5 Methyltetrahydropteroyltri L glutamate + L-homocysteine => L-methionine + Tetrahydropteroyltri L glutamate | cytosol | 2.1.1.14 | 1005513.3.4273_18.peg | -
HSST: homoserine O-succinyltransferase | L-homoserine + Succinyl-CoA => Coenzyme A + O-Succinyl-L-homoserine | cytosol | 2.3.1.46 | 1005513.3.4469.peg | -
RE3009C | Phosphoadenosine phosphosulfate + Reduced thioredoxin => 2 proton + adenosine 3,5-bismonophosphate(4-) + Sulfite + Oxidized thioredoxin | cytosol | - | unknown gene and BC52_RS09220 | -
SERATi: Serine acetyltransferase (EC 2.3.1.30) | Acetyl-CoA + L-serine => O-Acetyl-L-serine + Coenzyme A | cytosol | 2.3.1.30 | 1005513.3.2219_1.peg or 1005513.3.327_4.peg or 1005513.3.4003_1.peg | -
UNK3: 2-keto-4-methylthiobutyrate transamination | 2-keto-4-methylthiobutyrate + L-glutamate => 2-Oxoglutarate + L-methionine | cytosol | 2.6.1.5, 2.6.1.57 | BC52_RS21060 | -
r0060: L-Serine Ammonia-Lyase Ec:4.3.1.17 | L-serine => Ammonium + Pyruvate | cytosol | 4.3.1.17 | (BC52_RS09030 or BC52_RS07460 or BC52_RS14375) and (BC52_RS14375 or BC52_RS07460 or BC52_RS09030) | -

Genes: BC52_RS04280, BC52_RS23225, BC52_RS07960, 1005513.3.2854_5.peg, 1005513.3.2861_7.peg, BC52_RS10830, 1005513.3.3491_18.peg, 1005513.3.4469.peg, BC52_RS08255, 1005513.3.5183.peg, 1005513.3.4475.peg, BC52_RS02195, 1005513.3.4273_18.peg, BC52_RS09220, BC52_RS09580, 1005513.3.2219_1.peg, 1005513.3.327_4.peg, 1005513.3.4003_1.peg, BC52_RS00155, BC52_RS21060, BC52_RS09030, BC52_RS07460, BC52_RS14375